One subsystem of AGORA2 Acinetobacter baumannii AYE, a genome-scale metabolic model of Acinetobacter baumannii AYE, version 2.01: 3 reactions and 2 genes.

1. Guanine Phosphoribosyltransferase, EC 2.4.2.22, 2.4.2.7, 2.4.2.8
   Guanine + 5-Phospho-alpha-D-ribose 1-diphosphate => GMP + Diphosphate  (cytosol)
   Genes: ABAYE_RS19265

2. Hypoxanthine Phosphoribosyltransferase (Hypoxanthine), EC 2.4.2.8
   Hypoxanthine + 5-Phospho-alpha-D-ribose 1-diphosphate => IMP + Diphosphate  (cytosol)
   Genes: ABAYE_RS19265

3. uracil phosphoribosyltransferase, EC 2.4.2.9
   5-Phospho-alpha-D-ribose 1-diphosphate + uracil => Diphosphate + UMP  (cytosol)
   Genes: ABAYE_RS15190 and unknown gene

Genes: ABAYE_RS19265, ABAYE_RS15190

Subsystem: Nucleotide salvage pathway